Pathway: 2-Oxocarboxylic acid metabolism - Patiriisocius sp. Uisw_047
KEGG pathway patu01210
Organism: Patiriisocius sp. Uisw_047 (Prokaryotes > Bacteria > Bacteroidota > Patiriisocius)
Derived from the reference map by orthology, which does not show that the pathway is active here.
Only part of this genome's gene assignments is listed here.
Class: Pathway map

[Reactions]
- 2-Oxoglutarate => Succinyl-CoA. 2-Oxoglutarate + CoA + NAD+ <=> Succinyl-CoA + CO2 + NADH + H+ (R08549, EC 1.2.1.105). Catalysed by dihydrolipoyl dehydrogenase: lpdA (ABXT71_09240), lpdA (ABXT71_09920).
- 2-Oxoadipate => Glutaryl-CoA. 2-Oxoadipate + CoA + NAD+ <=> Glutaryl-CoA + CO2 + NADH + H+ (R01933, EC 1.2.1.-). Catalysed by dihydrolipoyl dehydrogenase: lpdA.
- Pyruvate => Acetyl-CoA. Pyruvate + CoA + NAD+ <=> Acetyl-CoA + CO2 + NADH + H+ (R00209, EC 1.2.1.104). Catalysed by dihydrolipoyl dehydrogenase: lpdA.
- 3-Methyl-2-oxobutanoic acid => 2-Methylpropanoyl-CoA. 3-Methyl-2-oxobutanoic acid + CoA + NAD+ <=> 2-Methylpropanoyl-CoA + CO2 + NADH + H+ (R01210, EC 1.2.1.25). Catalysed by dihydrolipoyl dehydrogenase: lpdA.
- (S)-3-Methyl-2-oxopentanoic acid => (S)-2-Methylbutanoyl-CoA. (S)-3-Methyl-2-oxopentanoic acid + CoA + NAD+ <=> (S)-2-Methylbutanoyl-CoA + CO2 + NADH + H+ (R03171, EC 1.2.1.25). Catalysed by dihydrolipoyl dehydrogenase: lpdA.
- 4-Methyl-2-oxopentanoate => 3-Methylbutanoyl-CoA. 4-Methyl-2-oxopentanoate + CoA + NAD+ <=> 3-Methylbutanoyl-CoA + CO2 + NADH + H+ (R01651, EC 1.2.1.25). Catalysed by dihydrolipoyl dehydrogenase: lpdA.
